Glycolysis / Gluconeogenesis in Clostridium sp. MD294
Subsystem of Clostridium_sp__ASF356_SEED_model (gregmedlock/bagm), a genome-scale metabolic model of Clostridium sp. MD294. It holds 16 reactions and 18 genes.
The model file names no subsystems; reactions are grouped by the subsystem or pathway that their identifiers have in BiGG, VMH, KEGG or MetaCyc, so a group may be only a fragment of its pathway.

1. ITP oxaloacetate carboxy lyase adding ITP phosphoenolpyruvate forming (rxn00519_c0), EC 4.1.1.32
   Oxaloacetate + ITP <-> CO2 + Phosphoenolpyruvate + IDP  (cytosol_0)
   Genes: fig|97138.36.peg.735

2. ATP pyruvate 2 O phosphotransferase (rxn00148_c0), EC 2.7.1.40
   ATP + Pyruvate <-> ADP + Phosphoenolpyruvate + H+  (cytosol_0)
   Genes: fig|97138.36.peg.1024

3. 2 phospho D glycerate hydro lyase phosphoenolpyruvate forming (rxn00459_c0), EC 4.2.1.11
   2-Phospho-D-glycerate <-> H2O + Phosphoenolpyruvate  (cytosol_0)
   Genes: fig|97138.36.peg.2676

4. Salicin 6-phosphate glucohydrolase (rxn03482_c0), EC 3.2.1.86
   H2O + Salicin-6P -> beta-D-Glucose 6-phosphate + Saligenin  (cytosol_0)
   Genes: fig|97138.36.peg.799 or fig|97138.36.peg.931 or fig|97138.36.peg.931 or fig|97138.36.peg.799

5. beta-D-Glucose 6-phosphate ketol-isomerase (rxn02380_c0), EC 5.3.1.9
   beta-D-Glucose 6-phosphate <-> D-fructose-6-phosphate  (cytosol_0)
   Genes: fig|97138.36.peg.331

6. alpha-D-Glucose 6-phosphate ketol-isomerase (rxn01977_c0), EC 5.1.3.15, 5.3.1.9
   D-glucose-6-phosphate <-> beta-D-Glucose 6-phosphate  (cytosol_0)
   Genes: fig|97138.36.peg.331

7. D-Glyceraldehyde-3-phosphate:NAD+ oxidoreductase(phosphorylating) (rxn00781_c0), EC 1.2.1.12, 1.2.1.59
   NAD + Phosphate + Glyceraldehyde3-phosphate <-> NADH + H+ + 1,3-Bisphospho-D-glycerate  (cytosol_0)
   Genes: fig|97138.36.peg.1265

8. ATP:3-phospho-D-glycerate 1-phosphotransferase (rxn01100_c0), EC 2.7.2.3
   ATP + 3-Phosphoglycerate <-> ADP + 1,3-Bisphospho-D-glycerate  (cytosol_0)
   Genes: fig|97138.36.peg.2684

9. GTP oxaloacetate carboxy lyase adding GTPphosphoenolpyruvate forming (rxn00305_c0), EC 4.1.1.32
   Oxaloacetate + GTP -> CO2 + GDP + Phosphoenolpyruvate  (cytosol_0)
   Genes: fig|97138.36.peg.735

10. (S)-Lactate:NAD+ oxidoreductase (rxn00499_c0), EC 1.1.1.27
   NAD + L-Lactate <-> NADH + Pyruvate + H+  (cytosol_0)
   Genes: fig|97138.36.peg.1822 or fig|97138.36.peg.1822

11. pyruvate thiamin diphosphate acetaldehydetransferase decarboxylating (rxn00011_c0), EC 1.2.4.1, 2.2.1.6, 4.1.1.1
   Pyruvate + TPP + H+ -> CO2 + 2-Hydroxyethyl-ThPP  (cytosol_0)
   Genes: (fig|97138.36.peg.1478 or fig|97138.36.peg.1465) and (fig|97138.36.peg.1466 or fig|97138.36.peg.1479)

12. D glyceraldehyde 3 phosphate aldose ketose isomerase (rxn00747_c0), EC 5.3.1.1
   Glyceraldehyde3-phosphate <-> Glycerone-phosphate  (cytosol_0)
   Genes: fig|97138.36.peg.2680

13. Arbutin 6-phosphate glucohydrolase (rxn03481_c0), EC 3.2.1.86
   H2O + Arbutin-6P -> Quinol + beta-D-Glucose 6-phosphate  (cytosol_0)
   Genes: fig|97138.36.peg.931 or fig|97138.36.peg.799 or fig|97138.36.peg.931 or fig|97138.36.peg.799

14. 2-Phospho-D-glycerate 2,3-phosphomutase (rxn01106_c0), EC 5.4.2.1, 5.4.2.11, 5.4.2.12
   2-Phospho-D-glycerate <-> 3-Phosphoglycerate  (cytosol_0)
   Genes: fig|97138.36.peg.2679

15. Ethanol:NAD+ oxidoreductase (rxn00543_c0), EC 1.1.1.1, 1.1.1.71
   NAD + Ethanol <-> NADH + H+ + Acetaldehyde  (cytosol_0)
   Genes: fig|97138.36.peg.698 or fig|97138.36.peg.1975 or fig|97138.36.peg.698 or fig|97138.36.peg.1975

16. D glucose 1 epimerase (rxn01171_c0), EC 5.1.3.3
   D-Glucose <-> beta-D-Glucose  (cytosol_0)
   Genes: fig|97138.36.peg.1268